One subsystem of Path2Models BMID000000140619, a genome-scale metabolic model of Bacillus cereus F837/76: 31 reactions and 78 genes.
The model assigns no subsystems; reactions are grouped by the KEGG pathway of their KEGG reaction, so a group may be only a fragment of its pathway. Arrows are two-way because the pipeline did not curate directions.

1. Succinate:CoA ligase (ADP-forming), EC 6.2.1.4, 6.2.1.5
   ADP + phosphate + succinyl-CoA(5-) <=> CoA + succinate(2-) + ATP  (intracellular)
   Genes: bcf_19045 or bcf_19050
   KEGG R00405

2. Succinate:(acceptor) oxidoreductase, EC 1.3.5.1, 1.3.99.1
   H(+) + succinate(2-) + FAD <=> H(+) + FADH2 + fumarate(2-)  (intracellular)
   Genes: bcf_22600 or bcf_22605 or bcf_22610
   KEGG R00408

3. (S)-malate hydro-lyase (fumarate-forming), EC 4.2.1.2
   H2O + fumarate(2-) <=> (S)-malate  (intracellular)
   Genes: bcf_02370 or bcf_08690 or MetaCyc_GHGC_1738_MONOMER
   KEGG R01082

4. (S)-malate:NAD+ oxidoreductase, EC 1.1.1.299, 1.1.1.37, 1.1.1.38
   H(+) + NADH(2-) + oxaloacetate <=> NAD(+) + (S)-malate  (intracellular)
   Genes: bcf_23000
   KEGG R00342

5. succinyl-CoA:malate CoA-transferase, EC 2.8.3.-
   succinyl-CoA(5-) + (S)-malate <=> (S)-malyl-CoA + succinate(2-)  (intracellular)
   Genes: bcf_19045 or bcf_19050
   KEGG R00406

6. (3S)-3-carboxy-3-hydroxypropanoyl-CoA glyoxylate-lyase (acetyl-CoA-forming), EC 4.1.3.24
   acetyl-CoA(4-) + glyoxylate <=> (S)-malyl-CoA  (intracellular)
   KEGG R00473

7. (S)-3-Hydroxybutanoyl-CoA:NAD+ oxidoreductase, EC 1.1.1.157, 1.1.1.211, 1.1.1.35
   H(+) + NADH(2-) + acetoacetyl-CoA(4-) <=> (S)-3-hydroxybutanoyl-CoA(4-) + NAD(+)  (intracellular)
   Genes: bcf_25130 or bcf_26825
   KEGG R01975

8. (S)-3-Hydroxybutanoyl-CoA hydro-lyase, EC 4.2.1.-, 4.2.1.116, 4.2.1.17, 4.2.1.55
   H2O + crotonoyl-CoA(4-) <=> (S)-3-hydroxybutanoyl-CoA(4-)  (intracellular)
   Genes: bcf_22640 or MetaCyc_GHGC_917_MONOMER or MetaCyc_GHGC_1329_MONOMER or MetaCyc_GHGC_2897_MONOMER or MetaCyc_GHGC_3476_MONOMER or MetaCyc_GHGC_4528_MONOMER or MetaCyc_GHGC_5026_MONOMER
   KEGG R03026

9. 5-methyltetrahydrofolate:NAD+ oxidoreductase, EC 1.5.1.20
   H(+) + NADH(2-) + (6R)-5,10-methylenetetrahydrofolate <=> 5-methyltetrahydrofolate(2-) + NAD(+)  (intracellular)
   Genes: MetaCyc_GHGC_4231_MONOMER
   KEGG R07168

10. isocitrate hydro-lyase (cis-aconitate-forming), EC 4.2.1.3
   H2O + cis-aconitate(3-) <=> isocitrate(3-)  (intracellular)
   Genes: bcf_17940
   KEGG R01900

11. Isocitrate:NADP+ oxidoreductase (decarboxylating), EC 1.1.1.42
   CO(2) + 2-oxoglutarate + NADPH <=> NADP(+) + isocitrate(3-)  (intracellular)
   Genes: bcf_23005
   KEGG R00267

12. 3-oxopropanoate:NADP+ oxidoreductase (CoA-malonylating), EC 1.2.1.-, 1.2.1.18, 1.2.1.75
   H(+) + malonyl-CoA(5-) + NADPH <=> CoA + 3-oxopropanoate + NADP(+)  (intracellular)
   Genes: bcf_11725 or bcf_12585
   KEGG R00740

13. 5,10-methylenetetrahydrofolate:NADP+ oxidoreductase, EC 1.5.1.5
   (6R)-5,10-methylenetetrahydrofolate + NADP(+) <=> (6R)-5,10-methenyltetrahydrofolate + NADPH  (intracellular)
   Genes: bcf_20780 or MetaCyc_GHGC_4156_MONOMER
   KEGG R01220

14. 5,10-Methenyltetrahydrofolate 5-hydrolase (decyclizing), EC 3.5.4.9, 6.3.4.3
   H2O + (6R)-5,10-methenyltetrahydrofolate <=> H(+) + 10-formyltetrahydrofolate(2-)  (intracellular)
   Genes: bcf_20780 or MetaCyc_GHGC_4156_MONOMER
   KEGG R01655

15. Formate:tetrahydrofolate ligase (ADP-forming), EC 3.5.4.9, 6.3.4.3
   ATP + formate + (6S)-5,6,7,8-tetrahydrofolate <=> 10-formyltetrahydrofolate(2-) + ADP + phosphate  (intracellular)
   Genes: bcf_10415 or bcf_01715 or bcf_01720 or MetaCyc_GHGC_2083_MONOMER
   KEGG R00943

16. formate:NADP+ oxidoreductase, EC 1.2.1.2, 1.2.1.43
   formate + NADP(+) <=> CO(2) + NADPH  (intracellular)
   Genes: bcf_03015 or bcf_17710 or MetaCyc_GHGC_602_MONOMER or MetaCyc_GHGC_603_MONOMER or MetaCyc_GHGC_3539_MONOMER or MetaCyc_GHGC_3542_MONOMER
   KEGG R00134

17. 2-oxoglutarate:ferredoxin oxidoreductase (decarboxylating), EC 1.2.7.3
   2 H(+) + CO(2) + 2 reduced ferredoxin + succinyl-CoA(5-) <=> CoA + 2 oxidized ferredoxin + 2-oxoglutarate  (intracellular)
   Genes: bcf_18720 or bcf_18725 or bcf_06300 or bcf_06305 or bcf_13570 or bcf_19720 or bcf_20690
   KEGG R01197

18. pyruvate:ferredoxin 2-oxidoreductase (CoA-acetylating), EC 1.2.7.-, 1.2.7.1
   H(+) + CO(2) + reduced ferredoxin + acetyl-CoA(4-) <=> CoA + oxidized ferredoxin + pyruvate  (intracellular)
   Genes: bcf_02490 or bcf_13570 or bcf_13575 or bcf_13580 or bcf_13585 or bcf_19720 or bcf_19725 or bcf_19730 or bcf_19735 or bcf_20690
   KEGG R01196

19. Pyruvate:carbon-dioxide ligase (ADP-forming), EC 6.4.1.1
   pyruvate + ATP + bicarbonate <=> H(+) + oxaloacetate + ADP + phosphate  (intracellular)
   Genes: bcf_19610 or MetaCyc_GHGC_3922_MONOMER
   KEGG R00344

20. acetyl-CoA:oxaloacetate C-acetyltransferase [(pro-S)-carboxymethyl-forming, ADP-phosphorylating], EC 2.3.3.8, 4.1.3.6
   CoA + citrate + ATP <=> acetyl-CoA(4-) + oxaloacetate + ADP + phosphate  (intracellular)
   Genes: bcf_11695 or bcf_23010
   KEGG R00352

21. Acetate:CoA ligase (AMP-forming), EC 6.2.1.1
   diphosphate(3-) + AMP + acetyl-CoA(4-) <=> CoA + acetate + ATP  (intracellular)
   Genes: bcf_12780 or bcf_23305 or bcf_23405 or MetaCyc_GHGC_4681_MONOMER
   KEGG R00235

22. ATP:acetate phosphotransferase, EC 2.7.2.1, 2.7.2.15
   acetyl phosphate(2-) + ADP <=> acetate + ATP  (intracellular)
   Genes: bcf_23265 or MetaCyc_GHGC_4653_MONOMER
   KEGG R00315

23. Acetyl-CoA:acetyl-CoA C-acetyltransferase, EC 2.3.1.16, 2.3.1.9
   CoA + acetoacetyl-CoA(4-) <=> 2 acetyl-CoA(4-)  (intracellular)
   Genes: bcf_17995 or bcf_20010 or bcf_26830
   KEGG R00238

24. acetyl-CoA:phosphate acetyltransferase, EC 2.3.1.8
   CoA + acetyl phosphate(2-) <=> acetyl-CoA(4-) + phosphate  (intracellular)
   Genes: bcf_27050 or MetaCyc_GHGC_5410_MONOMER
   KEGG R00230

25. Acetyl-CoA:carbon-dioxide ligase (ADP-forming), EC 6.4.1.2
   H(+) + malonyl-CoA(5-) + ADP + phosphate <=> acetyl-CoA(4-) + ATP + bicarbonate  (intracellular)
   Genes: bcf_12755 or bcf_12760 or bcf_20795 or bcf_20800 or bcf_23040 or bcf_23045
   KEGG R00742

26. phosphate:oxaloacetate carboxy-lyase (adding phosphate;phosphoenolpyruvate-forming), EC 4.1.1.31
   H(+) + oxaloacetate + phosphate <=> CO(2) + H2O + phosphoenolpyruvate  (intracellular)
   Genes: bcf_23925
   KEGG R00345

27. ATP:pyruvate,water phosphotransferase, EC 2.7.9.2
   H2O + pyruvate + ATP <=> 2 H(+) + AMP + phosphoenolpyruvate + phosphate  (intracellular)
   Genes: bcf_15150 or bcf_16510 or bcf_23030 or MetaCyc_GHGC_3030_MONOMER
   KEGG R00199

28. citrate hydro-lyase (cis-aconitate-forming), EC 4.2.1.3, 4.2.1.4
   H2O + cis-aconitate(3-) <=> citrate  (intracellular)
   Genes: bcf_17940 or MetaCyc_GHGC_3588_MONOMER
   KEGG R01325

29. Methylmalonyl-CoA epimerase, EC 5.1.99.1
   (R)-methylmalonyl-CoA(5-) <=> (S)-methylmalonyl-CoA(5-)  (intracellular)
   Genes: bcf_09410
   KEGG R02765

30. Vinylacetyl-CoA delta3-delta2-isomerase, EC 5.3.3.3
   crotonoyl-CoA(4-) <=> vinylacetyl-CoA(4-)  (intracellular)
   Genes: MetaCyc_GHGC_2034_MONOMER
   KEGG R03031

31. 4-hydroxybutanoyl-CoA hydro-lyase, EC 4.2.1.120
   H2O + vinylacetyl-CoA(4-) <=> 4-hydroxybutyryl-CoA(4-)  (intracellular)
   Genes: MetaCyc_GHGC_2034_MONOMER
   KEGG R05337

Genes: bcf_12780, bcf_23305, bcf_23405, MetaCyc_GHGC_4681_MONOMER, bcf_18720, bcf_18725, bcf_06300, bcf_06305, bcf_13570, bcf_19720, bcf_20690, bcf_19045, bcf_19050, bcf_02370, bcf_08690, MetaCyc_GHGC_1738_MONOMER, bcf_17940, MetaCyc_GHGC_3588_MONOMER, bcf_23000, bcf_19610, MetaCyc_GHGC_3922_MONOMER, bcf_25130, bcf_26825, bcf_22640, MetaCyc_GHGC_917_MONOMER, MetaCyc_GHGC_1329_MONOMER, MetaCyc_GHGC_2897_MONOMER, MetaCyc_GHGC_3476_MONOMER, MetaCyc_GHGC_4528_MONOMER, MetaCyc_GHGC_5026_MONOMER, bcf_17995, bcf_20010, bcf_26830, bcf_09410, bcf_27050, MetaCyc_GHGC_5410_MONOMER, bcf_23265, MetaCyc_GHGC_4653_MONOMER, bcf_23005, bcf_15150, bcf_16510, bcf_23030, MetaCyc_GHGC_3030_MONOMER, bcf_12755, bcf_12760, bcf_20795, bcf_20800, bcf_23040, bcf_23045, bcf_11725, bcf_12585, bcf_22600, bcf_22605, bcf_22610, bcf_20780, MetaCyc_GHGC_4156_MONOMER, bcf_10415, bcf_01715, bcf_01720, MetaCyc_GHGC_2083_MONOMER, bcf_02490, bcf_13575, bcf_13580, bcf_13585, bcf_19725, bcf_19730, bcf_19735, bcf_11695, bcf_23010, bcf_23925, bcf_03015, bcf_17710, MetaCyc_GHGC_602_MONOMER, MetaCyc_GHGC_603_MONOMER, MetaCyc_GHGC_3539_MONOMER, MetaCyc_GHGC_3542_MONOMER, MetaCyc_GHGC_4231_MONOMER, MetaCyc_GHGC_2034_MONOMER

Subsystem: Carbon fixation pathways in prokaryotes